One subsystem of SRR9205843.asm1 (Gibbons-Lab/2021_microbiome_course_data), a genome-scale metabolic model of an organism or community that the file does not name: 4 reactions and 3 genes.
The model file names no subsystems; reactions are grouped by the subsystem or pathway that their identifiers have in BiGG, VMH, KEGG or MetaCyc, so a group may be only a fragment of its pathway.

reaction | equation | compartment | EC | gene rule | PMID
3  nucleotidase  guanosine 3  phosphate | Guanosine 3 phosphate + H2O ⇌ Guanosine + Phosphate | cytosol | 3.1.3.6 | k141_182_57 | -
Deoxycytidine kinase | ATP + Deoxycytidine → ADP + DCMP + H+ | cytosol | 2.7.1.145, 2.7.1.213, 2.7.1.74 | k141_119_10 | -
Phosphoribosylformylglycinamidine synthase | ATP + N2-Formyl-N1-(5-phospho-D-ribosyl)glycinamide + L-Glutamine + H2O → ADP + 2-(Formamido)-N1-(5-phospho-D-ribosyl)acetamidine + L-Glutamate + 2 H+ + Phosphate | cytosol | 6.3.5.3 | k141_214_13 | -
Uricase | 2 H2O + O2 + Urate → Allantoin + CO2 + Hydrogen peroxide | cytosol | 1.7.3.3 | - | -

Genes: k141_182_57, k141_119_10, k141_214_13

Subsystem: Nucleotides and nucleic acids